Path2Models BMID000000141742: Atrazine degradation
Organism: Escherichia coli O157:H7 (strain EC4115 / EHEC)
2 reactions and 8 genes.
The model assigns no subsystems; reactions are grouped by the KEGG pathway of their KEGG reaction, so a group may be only a fragment of its pathway. Arrows are two-way because the pipeline did not curate directions.

reaction | equation | compartment | EC | gene rule | PMID
MNXR5297_i: Urea amidohydrolase | 2 H(+) + urea + H2O <-> CO(2) + 2 NH4(+) | intracellular | 3.5.1.5 | ECH74115_1321 or ECH74115_1322 or ECH74115_1323 or MetaCyc_GHOB_1317_MONOMER or MetaCyc_GHOB_1318_MONOMER or MetaCyc_GHOB_1319_MONOMER | -
MNXR681_i: urea-1-carboxylate amidohydrolase | 3 H(+) + urea-1-carboxylate + H2O <-> 2 CO(2) + 2 NH4(+) | intracellular | 3.5.1.54 | MetaCyc_GHOB_797_MONOMER or MetaCyc_GHOB_798_MONOMER | -

Genes: ECH74115_1321, ECH74115_1322, ECH74115_1323, MetaCyc_GHOB_1317_MONOMER, MetaCyc_GHOB_1318_MONOMER, MetaCyc_GHOB_1319_MONOMER, MetaCyc_GHOB_797_MONOMER, MetaCyc_GHOB_798_MONOMER